SRR9222513.asm1 (Gibbons-Lab/2021_microbiome_course_data): NAD Metabolism
Organism: an organism or community that the file does not name
3 reactions and 2 genes.
The model file names no subsystems; reactions are grouped by the subsystem or pathway that their identifiers have in BiGG, VMH, KEGG or MetaCyc, so a group may be only a fragment of its pathway.

1. Nicotinate-mononucleotide adenylyltransferase, EC 6.3.5.1
   ATP + Deamino-NAD+ + L-Glutamine + H2O -> AMP + L-Glutamate + H+ + NAD+ + Diphosphate  (cytosol)
   Genes: k141_38_13

2. Nicotinamide ribonucleotide phosphohydrolase, EC 3.1.3.-, 3.1.3.5
   H2O + NMN -> Phosphate + N Ribosylnicotinamide  (cytosol)
   Genes: k141_87_23

3. 5'-nucleotidase, EC 3.1.3.-, 3.1.3.5
   H2O + Nicotinate D-ribonucleotide -> Nicotinate D-ribonucleoside + Phosphate  (cytosol)
   Genes: k141_87_23

Genes: k141_38_13, k141_87_23